A KEGG organism pathway
Organism: Pseudomonas sp. ML2-2023-6 (Prokaryotes > Bacteria > other Gammaproteobacteria > Pseudomonas)
Projected from a reference pathway through KEGG orthologs, so not all of it need apply to this organism.
Only part of this genome's gene assignments is listed here.

Reactions:
- L-Tyrosine <=> 3-(4-Hydroxyphenyl)pyruvate. L-Tyrosine + 2-Oxoglutarate <=> 3-(4-Hydroxyphenyl)pyruvate + L-Glutamate (R00734, EC 2.6.1.1, 2.6.1.9). Catalysed by aspartate aminotransferase: V6L79_06365; histidinol-phosphate aminotransferase: hisC (V6L79_11695), hisC (V6L79_23320).

This pathway is Novobiocin biosynthesis - Pseudomonas sp. ML2-2023-6.
KEGG pathway psmz00401
Class: Metabolism > Biosynthesis of other secondary metabolites
